One subsystem of Model Exported from COBRA Toolbox (BioSystemsUM/merlinv4_paper), a genome-scale metabolic model of Toxoplasma gondii ME49: 18 reactions and 13 genes.

1. L-asparagine amidohydrolase
   H2O + L-Asparagine <=> Ammonia + L-Aspartate  (unknownCompartment1)
   Genes: TGME49_288740
   Note: Included by getKEGGModelForOrganism (using HMMs)

2. 3-Cyano-L-alanine aminohydrolase
   2 H2O + 3-Cyano-L-alanine <=> Ammonia + L-Aspartate  (unknownCompartment1)
   Genes: TGME49_265860
   Note: Included by getKEGGModelForOrganism (using HMMs)

3. 5,10-Methylenetetrahydrofolate:glycine hydroxymethyltransferase
   H2O + Glycine + 5,10-Methylenetetrahydrofolate <=> L-Serine + Tetrahydrofolate  (unknownCompartment1)
   Genes: TGME49_234190
   Note: Included by getKEGGModelForOrganism (using HMMs)

4. L-asparagine hydro-lyase (3-cyanoalanine-forming)
   L-Asparagine <=> H2O + 3-Cyano-L-alanine  (unknownCompartment1)
   Genes: TGME49_265860
   Note: Included by getKEGGModelForOrganism (using HMMs)

5. L-cysteine hydrogen-sulfide-lyase (adding HCN)
   L-Cysteine + Hydrogen cyanide <=> Hydrogen sulfide + 3-Cyano-L-alanine  (unknownCompartment1)
   Genes: TGME49_259180 or TGME49_278910 or TGME49_325200
   Note: Included by getKEGGModelForOrganism (using HMMs)

6. gamma-Amino-gamma-cyanobutanoate aminohydrolase
   2 H2O + gamma-Amino-gamma-cyanobutanoate <=> Ammonia + Glutamate  (unknownCompartment1)
   Genes: TGME49_265860
   Note: Included by getKEGGModelForOrganism (using HMMs)

7. alpha-Aminopropiononitrile aminohydrolase
   2 H2O + alpha-Aminopropiononitrile <=> Ammonia + Alanine  (unknownCompartment1)
   Genes: TGME49_265860
   Note: Included by getKEGGModelForOrganism (using HMMs)

8. (E)-4-hydroxyphenylacetaldehyde oxime,[reduced NADPH-hemoprotein reductase]:oxygen oxidoreductase
   Oxygen + [Reduced NADPH---hemoprotein reductase] + (E)-4-Hydroxyphenylacetaldehyde oxime <=> 2 H2O + [Oxidized NADPH---hemoprotein reductase] + (S)-4-Hydroxymandelonitrile  (unknownCompartment1)
   Genes: TGME49_315770
   Note: Included by getKEGGModelForOrganism (using HMMs)

9. L-phenylalanine,NADPH:oxygen oxidoreductase (N-hydroxylating)
   Oxygen + L-Phenylalanine + [Reduced NADPH---hemoprotein reductase] <=> H2O + [Oxidized NADPH---hemoprotein reductase] + N-Hydroxy-L-phenylalanine  (unknownCompartment1)
   Genes: TGME49_315770
   Note: Included by getKEGGModelForOrganism (using HMMs)

10. N-hydroxy-L-phenylalanine,NADPH:oxygen oxidoreductase (N-hydroxylating)
   Oxygen + [Reduced NADPH---hemoprotein reductase] + N-Hydroxy-L-phenylalanine <=> H2O + [Oxidized NADPH---hemoprotein reductase] + N,N-Dihydroxy-L-phenylalanine  (unknownCompartment1)
   Genes: TGME49_315770
   Note: Included by getKEGGModelForOrganism (using HMMs)

11. R11642
   Oxygen + Isobutyronitrile + [Reduced NADPH---hemoprotein reductase] <=> H2O + Acetone cyanohydrin + [Oxidized NADPH---hemoprotein reductase]  (unknownCompartment1)
   Genes: TGME49_315770
   Note: Included by getKEGGModelForOrganism (using HMMs)

12. phenylacetonitrile,[reduced NADPH---hemoprotein reductase]:oxygen oxidoreductase [(R)-mandelonitrile-forming]
   Oxygen + [Reduced NADPH---hemoprotein reductase] + Phenylacetonitrile <=> H2O + Mandelonitrile + [Oxidized NADPH---hemoprotein reductase]  (unknownCompartment1)
   Genes: TGME49_315770
   Note: Included by getKEGGModelForOrganism (using HMMs)

13. mandelonitrile benzaldehyde-lyase (cyanide-forming)
   Mandelonitrile <=> Benzaldehyde + Hydrogen cyanide  (unknownCompartment1)
   Genes: TGME49_313950 or TGME49_213340 or TGME49_244850 or TGME49_253150 or TGME49_243655 or TGME49_253120
   Note: Included by getKEGGModelForOrganism (using HMMs)

14. R09581
   N,N-Dihydroxy-L-phenylalanine <=> H2O + CO2 + (E)-Phenylacetaldoxime  (unknownCompartment1)
   Genes: TGME49_315770
   Note: Included by getKEGGModelForOrganism (using HMMs)

15. (Z)-phenylacetaldehyde-oxime hydro-lyase
   (Z)-Phenylacetaldehyde oxime <=> H2O + Phenylacetonitrile  (unknownCompartment1)
   Genes: TGME49_315770
   Note: Included by getKEGGModelForOrganism (using HMMs)

16. R11639
   (Z)-2-Methylbutanal oxime => H2O + 2-Methylbutanenitrile  (unknownCompartment1)
   Genes: TGME49_315770
   Note: Included by getKEGGModelForOrganism (using HMMs)

17. R11640
   Oxygen + [Reduced NADPH---hemoprotein reductase] + 2-Methylbutanenitrile => H2O + [Oxidized NADPH---hemoprotein reductase] + (2R)-2-Hydroxy-2-methylbutanenitrile  (unknownCompartment1)
   Genes: TGME49_315770
   Note: Included by getKEGGModelForOrganism (using HMMs)

18. R11641
   (Z)-2-Methylpropanal oxime <=> H2O + Isobutyronitrile  (unknownCompartment1)
   Genes: TGME49_315770
   Note: Included by getKEGGModelForOrganism (using HMMs)

Genes: TGME49_288740, TGME49_265860, TGME49_234190, TGME49_313950, TGME49_213340, TGME49_244850, TGME49_253150, TGME49_243655, TGME49_253120, TGME49_259180, TGME49_278910, TGME49_325200, TGME49_315770

Subsystem: Cyanoamino acid metabolism